One subsystem of Lactobacillus crispatus 125-2-CHN (Tjmoutinho/Lactobacillus), a genome-scale metabolic model of Lactobacillus crispatus: 7 reactions and 5 genes.
The model file names no subsystems; reactions are grouped by the subsystem or pathway that their identifiers have in BiGG, VMH, KEGG or MetaCyc, so a group may be only a fragment of its pathway.

1. rxn04723, EC 1.2.1.-
   H2O + NAD + 3-Methylsalicylaldehyde <-> NADH + 2 H+ + 3-Methylsalicylate  (cytosol)
   Genes: 575595_._3_._peg_._1049

2. (2-naphthyl)methanol:NAD+ oxidoreductase, EC 1.1.1.1
   NAD + (2-Naphthyl)methanol <-> NADH + H+ + 2-Naphthaldehyde  (cytosol)
   Genes: 575595_._3_._peg_._1929 or 575595_._3_._peg_._1930 or 575595_._3_._peg_._61 or 575595_._3_._peg_._82

3. rxn04737, EC 1.2.1.-
   H2O + NAD + 2-Naphthaldehyde <-> NADH + 2 H+ + 2-Naphthoic acid  (cytosol)
   Genes: 575595_._3_._peg_._1049

4. salicylaldehyde:NAD+ oxidoreductase, EC 1.2.1.-, 1.2.1.65
   H2O + NAD + Salicylaldehyde <-> NADH + 2 H+ + SALC  (cytosol)
   Genes: 575595_._3_._peg_._1049

5. 1-hydroxymethylnaphthalene:NAD+ oxidoreductase, EC 1.1.1.1
   NAD + 1-Naphthalenemethanol <-> NADH + H+ + 1-Naphthaldehyde  (cytosol)
   Genes: 575595_._3_._peg_._1929 or 575595_._3_._peg_._1930 or 575595_._3_._peg_._61 or 575595_._3_._peg_._82

6. rxn04727, EC 1.2.1.-
   H2O + NAD + 1-Naphthaldehyde <-> NADH + 2 H+ + 1-Naphthoic acid  (cytosol)
   Genes: 575595_._3_._peg_._1049

7. rxn04744, EC 1.2.1.-
   H2O + NAD + 4-Hydroxymethylsalicylaldehyde <-> NADH + 2 H+ + 4-Hydroxymethylsalicylate  (cytosol)
   Genes: 575595_._3_._peg_._1049

Subsystem: Naphthalene degradation